De Novo Triacylglycerol Biosynthesis TG(20:0/22:0/a-15:0) (SMP0105543, PW106584)

Organism: Rattus norvegicus
Category: Metabolic

Description:
A triglyceride (TG, triacylglycerol, TAG, or triacylglyceride) is an ester derived from glycerol and three fatty acids. Triglycerides are the main constituents of body fat in humans and other animals, as well as vegetable fat. They are also present in the blood to enable the bidirectional transference of adipose fat and blood glucose from the liver, and are a major component of human skin oils (Wikipedia). De novo biosynthesis of triglycerides is also known as the phosphatidic acid pathway, and it is mainly associated with the liver and adipose tissue. All membrane-localized enzymes are coloured dark green in the image. First, dihydroxyacetone phosphate (or glycerone phosphate) from glycolysis is used by the cytosolic enzyme glycerol-3-phosphate dehydrogenase [NAD(+)] to synthesize sn-glycerol 3-phosphate. Second, the mitochondrial outer membrane enzyme glycerol-3-phosphate acyltransferase esterifies an acyl-group to the sn-1 position of sn-glycerol 3-phosphate to form 1-acyl-sn-glycerol 3-phosphate (lysophosphatidic acid or LPA). The next three steps are localized to the endoplasmic reticulum membrane. The enzyme 1-acyl-sn-glycerol-3-phosphate acyltransferase converts LPA into phosphatidic acid (1,2-diacyl-sn-glycerol 3-phosphate) by esterifying an acyl-group to the sn-2 position of the glycerol backbone. Next, magnesium-dependent phosphatidate phosphatase catalyzes the conversion of phosphatidic acid into diacylglycerol. Last, the enzyme diacylglycerol O-acyltransferase synthesizes triacylglycerol from diacylglycerol and a fatty acyl-CoA.

Reactions and transport:
1. NADH + Dihydroxyacetone phosphate + Hydrogen Ion => NAD + Glycerol 3-phosphate; catalysed by Glycerol-3-phosphate dehydrogenase [NAD(+)], cytoplasmic (Gpd1l)
2. Eicosanoyl-CoA + Glycerol 3-phosphate => Coenzyme A + LPA(20:0/0:0); catalysed by Glycerol-3-phosphate acyltransferase 2, mitochondrial (Gpat2)
3. Transport: LPA(20:0/0:0) [Mitochondrial Outer Membrane] => LPA(20:0/0:0) [Endoplasmic Reticulum Membrane]
4. LPA(20:0/0:0) + Docosanoyl-CoA => Coenzyme A + PA(20:0/22:0); catalysed by 1-acylglycerol-3-phosphate O-acyltransferase 1
5. Water + PA(20:0/22:0) => Phosphate + DG(20:0/22:0/0:0); catalysed by Lipin 2
6. Anteisopentadecanoyl-CoA + DG(20:0/22:0/0:0) => Coenzyme A + TG(20:0/22:0/a-15:0); catalysed by Diacylglycerol O-acyltransferase (Dgat1)

Linked pathways:
Glycolysis via Dihydroxyacetone phosphate

Proteins:
Glycerol-3-phosphate dehydrogenase [NAD(+)] (Gpd1l, D3ZAP9); Glycerol-3-phosphate acyltransferase 2, mitochondrial (Gpat2, D3ZI76); 1-acylglycerol-3-phosphate O-acyltransferase 1; Lipin 2; Diacylglycerol O-acyltransferase 1 (Dgat1, Q9ERM3)

Metabolites:
Anteisopentadecanoyl-CoA; Coenzyme A; DG(20:0/22:0/0:0); Dihydroxyacetone phosphate; Docosanoyl-CoA; Eicosanoyl-CoA; Glycerol 3-phosphate; Hydrogen Ion; LPA(20:0/0:0); NAD; NADH; PA(20:0/22:0); Phosphate; TG(20:0/22:0/a-15:0); Water